F2R14 (sirno/niche_expansion_data): Glutamate metabolism
Organism: an organism or community that the file does not name
4 reactions and 7 genes.
The model file names no subsystems; reactions are grouped by the subsystem or pathway that their identifiers have in BiGG, VMH, KEGG or MetaCyc, so a group may be only a fragment of its pathway.

- ATP + L-Glutamate + Ammonium → ADP + L-Glutamine + H+ + Phosphate in the cytosol. Glutamine synthetase (EC 6.3.1.2), encoded by SEED_fig_6666666_304703_peg_2493 or SEED_fig_6666666_304703_peg_3268.
- L-Glutamine + H2O → L-Glutamate + Ammonium in the cytosol. Glutaminase (EC 6.3.5.5), encoded by SEED_fig_6666666_304703_peg_2862.
- 2-Oxoglutarate + L-Glutamine + H+ + NADH → 2 L-Glutamate + NAD+ in the cytosol. Glutamate synthase  NADH2 (EC 1.4.1.14), encoded by SEED_fig_6666666_304703_peg_131 or SEED_fig_6666666_304703_peg_3.
- 2-Oxoglutarate + L-Glutamine + H+ + NADPH → 2 L-Glutamate + NADP+ in the cytosol. Glutamate synthase (NADPH) (EC 1.4.1.13), encoded by SEED_fig_6666666_304703_peg_131 or SEED_fig_6666666_304703_peg_132 or SEED_fig_6666666_304703_peg_873 or (SEED_fig_6666666_304703_peg_131 and SEED_fig_6666666_304703_peg_132).